One subsystem of AGORA2 Acinetobacter baumannii AB0057, a genome-scale metabolic model of Acinetobacter baumannii AB0057, version 2.01: 4 reactions and 3 genes.

1. salicylate,NADH:oxygen oxidoreductase, EC 1.14.13.1
   4-Hydroxymethylsalicylate + 2 H+ + NADH + O2 → 4-Hydroxymethylcatechol + CO2 + H2O + NAD+  (cytosol)
   Genes: g.1744.peg.2723
   MetaNetX MNXR74932

2. salicylate,NADH:oxygen oxidoreductase, EC 1.14.13.1
   2 H+ + m-Cresotic acid + NADH + O2 → 4-Methylcatechol + CO2 + H2O + NAD+  (cytosol)
   Genes: g.1744.peg.2723
   MetaNetX MNXR60327

3. Acetyl-CoA:acetoacetyl-CoA transferase, alpha subunit (EC 2.8.3.8), EC 2.8.3.-
   Naphthyl-2-methyl-succinic acid + Succinyl-CoA ⇌ Naphthyl-2-methyl-succinyl-CoA + Succinate  (cytosol)
   Genes: g.1744.peg.1049 and g.1744.peg.1053
   MetaNetX MNXR74912

4. salicylate,NADH:oxygen oxidoreductase, EC 1.14.13.1
   3-Methylsalicylate + 2 H+ + NADH + O2 → 3-Methylcatechol + CO2 + H2O + NAD+  (cytosol)
   Genes: g.1744.peg.2723
   MetaNetX MNXR60320

Subsystem: Naphthalene degradation